KBase model GCF_000258405.1: Reactions with no subsystem (part 1 of 2)
Organism: Ignavibacterium album JCM 16511
203 reactions and 188 genes.

1. FACOAL160(ISO), EC 6.2.1.3
   ATP + CoA + fa6 -> PPi + AMP + fa6coa  (cytosol)
   Genes: IALB_RS13370 and IALB_RS15510 and IALB_RS12325 and IALB_RS12365 and IALB_RS05320 and IALB_RS13255 and IALB_RS02135

2. isohexadecanoyl-1-acylglycerol-3-phosphate O-acyltransferase, EC 2.3.1.51
   fa6coa + 1-isohexadecanoyl-sn-glycerol 3-phosphate -> CoA + H+ + 1,2-diisohexadecanoyl-sn-glycerol 3-phosphate  (cytosol)
   Genes: IALB_RS10165

3. isohexadecanoyl-phosphatidate cytidylyltransferase, EC 2.7.7.41
   CTP + 1,2-diisohexadecanoyl-sn-glycerol 3-phosphate <-> PPi + H+ + CDP-1,2-diisohexadecanoylglycerol  (cytosol)
   Genes: IALB_RS03065

4. isohexadecanoyl-CDPdiacylglycerol-serine O-phosphatidyltransferase, EC 2.7.8.8
   L-Serine + CDP-1,2-diisohexadecanoylglycerol -> CMP + 2 H+ + Diisohexadecanoylphosphatidylserine  (cytosol)
   Genes: IALB_RS10420

5. isohexadecanoyl-phosphatidylserine decarboxylase, EC 4.1.1.65
   2 H+ + Diisohexadecanoylphosphatidylserine <-> CO2 + Diisohexadecanoylphosphatidylethanolamine  (cytosol)
   Genes: IALB_RS10415

6. isohexadecanoyl-CDPdiacylglycerol:sn-glycerol-3-phosphate 3-phosphatidyltransferase, EC 2.7.8.5
   Glycerol-3-phosphate + CDP-1,2-diisohexadecanoylglycerol <-> CMP + Diisohexadecanoylphosphatidylglycerophosphate  (cytosol)
   Genes: IALB_RS06535 and IALB_RS07820

7. isohexadecanoyl-Phosphatidylglycerophosphate phosphohydrolase, EC 3.1.3.27
   H2O + Diisohexadecanoylphosphatidylglycerophosphate -> Phosphate + H+ + Diisohexadecanoylphosphatidylglycerol  (cytosol)
   Genes: IALB_RS06540

8. isohexadecanoyl-glycerol-3-phosphate O-acyltransferase, EC 2.3.1.15
   Glycerol-3-phosphate + fa6coa -> CoA + 1-isohexadecanoyl-sn-glycerol 3-phosphate  (cytosol)
   Genes: IALB_RS07345 and IALB_RS09920 and IALB_RS15295

9. 14-methyl-pentadecanoyl-ACP:[acyl-carrier-protein] transferase, EC 2.3.1.0
   CoA + 2 H+ + 14-methyl-pentadecanoyl-ACP <-> fa6coa + ACP  (cytosol)
   Genes: IALB_RS09910

10. [Acyl-carrier-protein] acetyltransferase
   CoA + Myristoyl-ACP <-> Myristoyl-CoA + ACP  (cytosol)
   Genes: IALB_RS09910

11. myristoyl-glycerol-3-phosphate O-acyltransferase, EC 2.3.1.15
   Glycerol-3-phosphate + Myristoyl-CoA -> CoA + 1-tetradecanoyl-sn-glycerol 3-phosphate  (cytosol)
   Genes: IALB_RS07345 and IALB_RS09920 and IALB_RS15295

12. myristoyl-1-acylglycerol-3-phosphate O-acyltransferase, EC 2.3.1.51
   H+ + Myristoyl-CoA + 1-tetradecanoyl-sn-glycerol 3-phosphate -> CoA + 1,2-ditetradecanoyl-sn-glycerol 3-phosphate  (cytosol)
   Genes: IALB_RS10165

13. stearyl-ACP:[acyl-carrier-protein] transferase, EC 2.3.1.3
   CoA + H+ + Octodecanoyl-ACP <-> strcoa + ACP  (cytosol)
   Genes: IALB_RS09910

14. stearoyl-1-acylglycerol-3-phosphate O-acyltransferase, EC 2.3.1.51
   H+ + strcoa + 1-octadecanoyl-sn-glycerol 3-phosphate -> CoA + 1,2-dioctadecanoyl-sn-glycerol 3-phosphate  (cytosol)
   Genes: IALB_RS10165

15. 13-methyl-tetra-decanoyl-ACP:[acyl-carrier-protein] transferase, EC 2.3.1.0
   CoA + 2 H+ + 13-methyl-tetra-decanoyl-ACP <-> fa3coa + ACP  (cytosol)
   Genes: IALB_RS09910

16. isopentadecanoyl-glycerol-3-phosphate O-acyltransferase, EC 2.3.1.15
   Glycerol-3-phosphate + fa3coa -> CoA + 1-isopentadecanoyl-sn-glycerol 3-phosphate  (cytosol)
   Genes: IALB_RS07345 and IALB_RS09920 and IALB_RS15295

17. isopentadecanoyl-1-acylglycerol-3-phosphate O-acyltransferase, EC 2.3.1.51
   fa3coa + 1-isopentadecanoyl-sn-glycerol 3-phosphate -> CoA + H+ + 1,2-diisopentadecanoyl-sn-glycerol 3-phosphate  (cytosol)
   Genes: IALB_RS10165

18. isopentadecanoyl-phosphatidate cytidylyltransferase, EC 2.7.7.41
   CTP + 1,2-diisopentadecanoyl-sn-glycerol 3-phosphate <-> PPi + H+ + CDP-1,2-diisopentadecanoylglycerol  (cytosol)
   Genes: IALB_RS03065

19. isopentadecanoyl-CDPdiacylglycerol:sn-glycerol-3-phosphate 3-phosphatidyltransferase, EC 2.7.8.5
   Glycerol-3-phosphate + CDP-1,2-diisopentadecanoylglycerol <-> CMP + Diisopentadecanoylphosphatidylglycerophosphate  (cytosol)
   Genes: IALB_RS06535 and IALB_RS07820

20. isopentadecanoyl-Phosphatidylglycerophosphate phosphohydrolase, EC 3.1.3.27
   H2O + Diisopentadecanoylphosphatidylglycerophosphate -> Phosphate + H+ + Diisopentadecanoylphosphatidylglycerol  (cytosol)
   Genes: IALB_RS06540

21. isopentadecanoyl-CDPdiacylglycerol-serine O-phosphatidyltransferase, EC 2.7.8.8
   L-Serine + CDP-1,2-diisopentadecanoylglycerol -> CMP + 2 H+ + Diisopentadecanoylphosphatidylserine  (cytosol)
   Genes: IALB_RS10420

22. isopentadecanoyl-phosphatidylserine decarboxylase, EC 4.1.1.65
   2 H+ + Diisopentadecanoylphosphatidylserine <-> CO2 + Diisopentadecanoylphosphatidylethanolamine  (cytosol)
   Genes: IALB_RS10415

23. 2-methylbutanoyl-CoA:[acyl-carrier-protein] transferase, EC 2.3.1.0
   2-Methylbutyryl-CoA + ACP <-> CoA + H+ + 2-methylbutyryl-ACP  (cytosol)
   Genes: IALB_RS09910

24. 4-methyl-3-oxo-hexanoyl-ACP:malonyl-[acyl-carrier-protein] C-acyltransferase (decarboxylating), EC 2.3.1.0
   Malonyl-acyl-carrierprotein- + 2-methylbutyryl-ACP -> CO2 + ACP + 4-methyl-3-oxo-hexanoyl-ACP  (cytosol)
   Genes: IALB_RS04760 and IALB_RS09915 and IALB_RS02145 and IALB_RS09890

25. 2-methylpropionyl-CoA:[acyl-carrier-protein] transferase, EC 2.3.1.0
   Isobutyryl-CoA + ACP <-> CoA + H+ + isobutyryl-ACP  (cytosol)
   Genes: IALB_RS09910

26. 2-methylpropionyl-ACP:malonyl-[acyl-carrier-protein] C-acyltransferase (decarboxylating), EC 2.3.1.0
   Malonyl-acyl-carrierprotein- + isobutyryl-ACP -> CO2 + ACP + 4-methyl-3-oxo-pentanoyl-ACP  (cytosol)
   Genes: IALB_RS04760 and IALB_RS09915 and IALB_RS02145 and IALB_RS09890

27. 14-methyl-hexa-decanoyl-ACP:[acyl-carrier-protein] transferase, EC 2.3.1.0
   CoA + 2 H+ + 14-methyl-hexa-decanoyl-ACP <-> fa12coa + ACP  (cytosol)
   Genes: IALB_RS09910

28. anteisoheptadecanoyl-1-acylglycerol-3-phosphate O-acyltransferase, EC 2.3.1.51
   fa12coa + 1-anteisoheptadecanoyl-sn-glycerol 3-phosphate -> CoA + H+ + 1,2-dianteisoheptadecanoyl-sn-glycerol 3-phosphate  (cytosol)
   Genes: IALB_RS10165

29. anteisoheptadecanoyl-phosphatidate cytidylyltransferase, EC 2.7.7.41
   CTP + 1,2-dianteisoheptadecanoyl-sn-glycerol 3-phosphate <-> PPi + H+ + CDP-1,2-dianteisoheptadecanoylglycerol  (cytosol)
   Genes: IALB_RS03065

30. anteisoheptadecanoyl-CDPdiacylglycerol-serine O-phosphatidyltransferase, EC 2.7.8.8
   L-Serine + CDP-1,2-dianteisoheptadecanoylglycerol -> CMP + 2 H+ + Dianteisoheptadecanoylphosphatidylserine  (cytosol)
   Genes: IALB_RS10420

31. anteisoheptadecanoyl-phosphatidylserine decarboxylase, EC 4.1.1.65
   2 H+ + Dianteisoheptadecanoylphosphatidylserine <-> CO2 + Dianteisoheptadecanoylphosphatidylethanolamine  (cytosol)
   Genes: IALB_RS10415

32. GramNegativeBiomass auto biomass
   35.5403 H2O + 40.1102 ATP + 0.00309647 NAD + 0.00309647 NADP + 0.00309647 CoA + 0.00309647 FAD + 0.00309647 Pyridoxal phosphate + 0.00309647 S-Adenosyl-L-methionine + 0.219088 L-Glutamate + 0.00309647 Heme + 0.00309647 Mn2+ + 0.50987 Glycine + 0.00309647 Zn2+ + 0.427934 L-Alanine + 0.135407 GTP + 0.285438 L-Lysine + 0.200831 L-Aspartate + 0.00309647 GSH + 0.00309647 Sulfate + 0.246697 L-Arginine + 0.0841036 CTP + 0.219088 L-Glutamine + 0.179456 L-Serine + 0.00309647 TPP + 0.00309647 Cu2+ + 0.127801 L-Methionine + 0.0908319 UTP + 0.00309647 Ca2+ + 0.0472019 L-Tryptophan + 0.154519 L-Phenylalanine + 0.120677 L-Tyrosine + 0.0761465 L-Cysteine + 0.00309647 Tetrahydrofolate + 0.00309647 Cl- + 0.375389 L-Leucine + 0.0211829 dATP + 0.00309647 Putrescine + 0.0792636 L-Histidine + 0.184355 L-Proline + 0.200831 L-Asparagine + 0.00309647 Co2+ + 0.352233 L-Valine + 0.211073 L-Threonine + 0.00309647 Calomide + 0.00309647 10-Formyltetrahydrofolate + 0.00309647 K+ + 0.00309647 Riboflavin + 0.0108638 dGTP + 0.00309647 Mg + 0.00309647 Spermidine + 0.241799 L-Isoleucine + 0.00309647 5-Methyltetrahydrofolate + 0.0108638 dCTP + 0.0211829 TTP + 0.00309647 Siroheme + 0.0250106 Bactoprenyl diphosphate + 0.00309647 Fe2+ + 0.00309647 fe3 + 0.00309647 ACP + 0.00309647 2-Demethylmenaquinone 8 + 0.0250106 core oligosaccharide lipid A + 0.00309647 Menaquinone 8 + 0.010648 phosphatidylethanolamine dioctadecanoyl + 0.010648 Phosphatidylglycerol dioctadecanoyl + 0.00309647 Ubiquinone-8 + 0.0250106 Peptidoglycan polymer (n subunits) + 0.010648 Diisoheptadecanoylphosphatidylethanolamine + 0.010648 Dianteisoheptadecanoylphosphatidylethanolamine + 0.010648 Diisoheptadecanoylphosphatidylglycerol + 0.010648 Dianteisoheptadecanoylphosphatidylglycerol + 0.010648 Stearoylcardiolipin (B. subtilis) + 0.010648 Isoheptadecanoylcardiolipin (B. subtilis) + 0.010648 Anteisoheptadecanoylcardiolipin (B. subtilis) + Protein biosynthesis + DNA replication + RNA transcription -> 40 ADP + 39.9969 Phosphate + 0.484611 PPi + 40 H+ + 0.00309647 Dimethylbenzimidazole + 0.00309647 Cobinamide + Biomass + 0.00309647 apo-ACP + 0.0250106 Peptidoglycan polymer (n-1 subunits)  (cytosol)

33. Peptidoglycan subunit synthesis
   Undecaprenyl-diphospho-N-acetylmuramoyl--N-acetylglucosamine-L-ala-D-glu-meso-2-6-diaminopimeloyl-D-ala-D-ala + Peptidoglycan polymer (n-1 subunits) <-> Bactoprenyl diphosphate + Peptidoglycan polymer (n subunits)  (cytosol)
   Genes: IALB_RS05795 and IALB_RS10280

34. anteisoheptadecanoyl-CDPdiacylglycerol:sn-glycerol-3-phosphate 3-phosphatidyltransferase, EC 2.7.8.5
   Glycerol-3-phosphate + CDP-1,2-dianteisoheptadecanoylglycerol <-> CMP + Dianteisoheptadecanoylphosphatidylglycerophosphate  (cytosol)
   Genes: IALB_RS06535 and IALB_RS07820

35. anteisoheptadecanoyl-Phosphatidylglycerophosphate phosphohydrolase, EC 3.1.3.27
   H2O + Dianteisoheptadecanoylphosphatidylglycerophosphate -> Phosphate + H+ + Dianteisoheptadecanoylphosphatidylglycerol  (cytosol)
   Genes: IALB_RS06540

36. anteisoheptadecanoyl-cardiolipin synthase
   2 Dianteisoheptadecanoylphosphatidylglycerol -> Glycerol + Anteisoheptadecanoylcardiolipin (B. subtilis)  (cytosol)

37. anteisoheptadecanoyl-glycerol-3-phosphate O-acyltransferase, EC 2.3.1.15
   Glycerol-3-phosphate + fa12coa -> CoA + 1-anteisoheptadecanoyl-sn-glycerol 3-phosphate  (cytosol)
   Genes: IALB_RS07345 and IALB_RS09920 and IALB_RS15295

38. 12-methyl-tetra-decanoyl-ACP:[acyl-carrier-protein] transferase, EC 2.3.1.0
   CoA + 2 H+ + 12-methyl-tetra-decanoyl-ACP <-> fa4coa + ACP  (cytosol)
   Genes: IALB_RS09910

39. anteisopentadecanoyl-glycerol-3-phosphate O-acyltransferase, EC 2.3.1.15
   Glycerol-3-phosphate + fa4coa -> CoA + 1-anteisopentadecanoyl-sn-glycerol 3-phosphate  (cytosol)
   Genes: IALB_RS07345 and IALB_RS09920 and IALB_RS15295

40. anteisopentadecanoyl-1-acylglycerol-3-phosphate O-acyltransferase, EC 2.3.1.51
   fa4coa + 1-anteisopentadecanoyl-sn-glycerol 3-phosphate -> CoA + H+ + 1,2-dianteisopentadecanoyl-sn-glycerol 3-phosphate  (cytosol)
   Genes: IALB_RS10165

41. anteisopentadecanoyl-phosphatidate cytidylyltransferase, EC 2.7.7.41
   CTP + 1,2-dianteisopentadecanoyl-sn-glycerol 3-phosphate <-> PPi + H+ + CDP-1,2-dianteisopentadecanoylglycerol  (cytosol)
   Genes: IALB_RS03065

42. anteisopentadecanoyl-CDPdiacylglycerol-serine O-phosphatidyltransferase, EC 2.7.8.8
   L-Serine + CDP-1,2-dianteisopentadecanoylglycerol -> CMP + 2 H+ + Dianteisopentadecanoylphosphatidylserine  (cytosol)
   Genes: IALB_RS10420

43. anteisopentadecanoyl-phosphatidylserine decarboxylase, EC 4.1.1.65
   2 H+ + Dianteisopentadecanoylphosphatidylserine <-> CO2 + Dianteisopentadecanoylphosphatidylethanolamine  (cytosol)
   Genes: IALB_RS10415

44. anteisopentadecanoyl-CDPdiacylglycerol:sn-glycerol-3-phosphate 3-phosphatidyltransferase, EC 2.7.8.5
   Glycerol-3-phosphate + CDP-1,2-dianteisopentadecanoylglycerol <-> CMP + Dianteisopentadecanoylphosphatidylglycerophosphate  (cytosol)
   Genes: IALB_RS06535 and IALB_RS07820

45. anteisopentadecanoyl-Phosphatidylglycerophosphate phosphohydrolase, EC 3.1.3.27
   H2O + Dianteisopentadecanoylphosphatidylglycerophosphate -> Phosphate + H+ + Dianteisopentadecanoylphosphatidylglycerol  (cytosol)
   Genes: IALB_RS06540

46. 12-methyl-tridecanoyl-ACP:[acyl-carrier-protein] transferase, EC 2.3.1.0
   CoA + 2 H+ + 12-methyl-tridecanoyl-ACP <-> fa1coa + ACP  (cytosol)
   Genes: IALB_RS09910

47. isotetradecanoyl-1-acylglycerol-3-phosphate O-acyltransferase, EC 2.3.1.51
   fa1coa + 1-isotetradecanoyl-sn-glycerol 3-phosphate -> CoA + H+ + 1,2-diisotetradecanoyl-sn-glycerol 3-phosphate  (cytosol)
   Genes: IALB_RS10165

48. isotetradecanoyl-phosphatidate cytidylyltransferase, EC 2.7.7.41
   CTP + 1,2-diisotetradecanoyl-sn-glycerol 3-phosphate <-> PPi + H+ + CDP-1,2-diisotetradecanoylglycerol  (cytosol)
   Genes: IALB_RS03065

49. isotetradecanoyl-CDPdiacylglycerol-serine O-phosphatidyltransferase, EC 2.7.8.8
   L-Serine + CDP-1,2-diisotetradecanoylglycerol -> CMP + 2 H+ + Diisotetradecanoylphosphatidylserine  (cytosol)
   Genes: IALB_RS10420

50. isotetradecanoyl-phosphatidylserine decarboxylase, EC 4.1.1.65
   2 H+ + Diisotetradecanoylphosphatidylserine <-> CO2 + Diisotetradecanoylphosphatidylethanolamine  (cytosol)
   Genes: IALB_RS10415

51. isotetradecanoyl-CDPdiacylglycerol:sn-glycerol-3-phosphate 3-phosphatidyltransferase, EC 2.7.8.5
   Glycerol-3-phosphate + CDP-1,2-diisotetradecanoylglycerol <-> CMP + Diisotetradecanoylphosphatidylglycerophosphate  (cytosol)
   Genes: IALB_RS06535 and IALB_RS07820

52. isotetradecanoyl-Phosphatidylglycerophosphate phosphohydrolase, EC 3.1.3.27
   H2O + Diisotetradecanoylphosphatidylglycerophosphate -> Phosphate + H+ + Diisotetradecanoylphosphatidylglycerol  (cytosol)
   Genes: IALB_RS06540

53. isotetradecanoyl-glycerol-3-phosphate O-acyltransferase, EC 2.3.1.15
   Glycerol-3-phosphate + fa1coa -> CoA + 1-isotetradecanoyl-sn-glycerol 3-phosphate  (cytosol)
   Genes: IALB_RS07345 and IALB_RS09920 and IALB_RS15295

54. 15-methyl-hexa-decanoyl-ACP:[acyl-carrier-protein] transferase, EC 2.3.1.0
   CoA + 2 H+ + 15-methyl-hexa-decanoyl-ACP <-> fa11coa + ACP  (cytosol)
   Genes: IALB_RS09910

55. isoheptadecanoyl-glycerol-3-phosphate O-acyltransferase, EC 2.3.1.15
   Glycerol-3-phosphate + fa11coa -> CoA + 1-isoheptadecanoyl-sn-glycerol 3-phosphate  (cytosol)
   Genes: IALB_RS07345 and IALB_RS09920 and IALB_RS15295

56. isoheptadecanoyl-1-acylglycerol-3-phosphate O-acyltransferase, EC 2.3.1.51
   fa11coa + 1-isoheptadecanoyl-sn-glycerol 3-phosphate -> CoA + H+ + 1,2-diisoheptadecanoyl-sn-glycerol 3-phosphate  (cytosol)
   Genes: IALB_RS10165

57. isoheptadecanoyl-phosphatidate cytidylyltransferase, EC 2.7.7.41
   CTP + 1,2-diisoheptadecanoyl-sn-glycerol 3-phosphate <-> PPi + H+ + CDP-1,2-diisoheptadecanoylglycerol  (cytosol)
   Genes: IALB_RS03065

58. isoheptadecanoyl-CDPdiacylglycerol-serine O-phosphatidyltransferase, EC 2.7.8.8
   L-Serine + CDP-1,2-diisoheptadecanoylglycerol -> CMP + 2 H+ + Diisoheptadecanoylphosphatidylserine  (cytosol)
   Genes: IALB_RS10420

59. isoheptadecanoyl-phosphatidylserine decarboxylase, EC 4.1.1.65
   2 H+ + Diisoheptadecanoylphosphatidylserine <-> CO2 + Diisoheptadecanoylphosphatidylethanolamine  (cytosol)
   Genes: IALB_RS10415

60. isoheptadecanoyl-CDPdiacylglycerol:sn-glycerol-3-phosphate 3-phosphatidyltransferase, EC 2.7.8.5
   Glycerol-3-phosphate + CDP-1,2-diisoheptadecanoylglycerol <-> CMP + Diisoheptadecanoylphosphatidylglycerophosphate  (cytosol)
   Genes: IALB_RS06535 and IALB_RS07820

61. isoheptadecanoyl-Phosphatidylglycerophosphate phosphohydrolase, EC 3.1.3.27
   H2O + Diisoheptadecanoylphosphatidylglycerophosphate -> Phosphate + H+ + Diisoheptadecanoylphosphatidylglycerol  (cytosol)
   Genes: IALB_RS06540

62. isoheptadecanoyl-cardiolipin synthase
   2 Diisoheptadecanoylphosphatidylglycerol -> Glycerol + Isoheptadecanoylcardiolipin (B. subtilis)  (cytosol)

63. 3-methylbutanoyl-CoA:[acyl-carrier-protein] transferase, EC 2.3.1.0
   Isovaleryl-CoA + ACP <-> CoA + H+ + isovaleryl-ACP  (cytosol)
   Genes: IALB_RS09910

64. 3-methylbutanoyl-ACP:malonyl-[acyl-carrier-protein] C-acyltransferase (decarboxylating), EC 2.3.1.0
   Malonyl-acyl-carrierprotein- + isovaleryl-ACP -> CO2 + ACP + 5-methyl-3-oxo-hexanoyl-ACP  (cytosol)
   Genes: IALB_RS04760 and IALB_RS09915 and IALB_RS02145 and IALB_RS09890

65. 5-methyl-3-oxo-hexanoyl-ACP:NADP+ oxidoreductase, EC 1.1.1.0
   NADPH + H+ + 5-methyl-3-oxo-hexanoyl-ACP <-> NADP + 5-methyl-3-hydroxy-hexanoyl-ACP  (cytosol)
   Genes: IALB_RS15130 and IALB_RS02150 and IALB_RS07540 and IALB_RS09900 and IALB_RS11130 and IALB_RS00570 and IALB_RS06285

66. 5-methyl-3-hydroxy-hexanoyl-ACP hydro-lyase, EC 4.2.1.0
   5-methyl-3-hydroxy-hexanoyl-ACP -> H2O + 5-methyl-trans-hex-2-enoyl-ACP  (cytosol)

67. 5-methyl-trans-hex-2-enoyl-ACP:NAD+ oxidoreductase (A-specific), EC 1.3.1.0
   NADH + H+ + 5-methyl-trans-hex-2-enoyl-ACP -> NAD + 5-methyl-hexanoyl-ACP  (cytosol)
   Genes: IALB_RS03745

68. 5-methyl-hexanoyl-ACP:malonyl-[acyl-carrier-protein] C-acyltransferase (decarboxylating), EC 2.3.1.0
   Malonyl-acyl-carrierprotein- + 5-methyl-hexanoyl-ACP -> CO2 + ACP + 7-methyl-3-oxo-octanoyl-ACP  (cytosol)
   Genes: IALB_RS04760 and IALB_RS09915 and IALB_RS02145 and IALB_RS09890

69. 7-methyl-3-oxo-octanoyl-ACP:NADP+ oxidoreductase, EC 1.1.1.0
   NADPH + H+ + 7-methyl-3-oxo-octanoyl-ACP <-> NADP + 7-methyl-3-hydroxy-octanoyl-ACP  (cytosol)
   Genes: IALB_RS15130 and IALB_RS02150 and IALB_RS07540 and IALB_RS09900 and IALB_RS11130 and IALB_RS00570 and IALB_RS06285

70. 7-methyl-3-hydroxy-octanoyl-ACP hydro-lyase, EC 4.2.1.0
   7-methyl-3-hydroxy-octanoyl-ACP -> H2O + 7-methyl-trans-oct-2-enoyl-ACP  (cytosol)

71. 7-methyl-trans-oct-2-enoyl-ACP:NAD+ oxidoreductase (A-specific), EC 1.3.1.0
   NADH + H+ + 7-methyl-trans-oct-2-enoyl-ACP -> NAD + 7-methyl-octanoyl-ACP  (cytosol)
   Genes: IALB_RS03745

72. 7-methyl-octanoyl-ACP:malonyl-[acyl-carrier-protein] C-acyltransferase (decarboxylating), EC 2.3.1.0
   Malonyl-acyl-carrierprotein- + 7-methyl-octanoyl-ACP -> CO2 + ACP + 9-methyl-3-oxo-decanoyl-ACP  (cytosol)
   Genes: IALB_RS04760 and IALB_RS09915 and IALB_RS02145 and IALB_RS09890

73. 9-methyl-3-oxo-decanoyl-ACP:NADP+ oxidoreductase, EC 1.1.1.0
   NADPH + H+ + 9-methyl-3-oxo-decanoyl-ACP <-> NADP + 9-methyl-3-hydroxy-decanoyl-ACP  (cytosol)
   Genes: IALB_RS15130 and IALB_RS02150 and IALB_RS07540 and IALB_RS09900 and IALB_RS11130 and IALB_RS00570 and IALB_RS06285

74. 9-methyl-3-hydroxy-decanoyl-ACP hydro-lyase, EC 4.2.1.0
   9-methyl-3-hydroxy-decanoyl-ACP -> H2O + 9-methyl-trans-dec-2-enoyl-ACP  (cytosol)

75. 9-methyl-trans-dec-2-enoyl-ACP:NAD+ oxidoreductase (A-specific), EC 1.3.1.0
   NADH + H+ + 9-methyl-trans-dec-2-enoyl-ACP -> NAD + 9-methyl-decanoyl-ACP  (cytosol)
   Genes: IALB_RS03745

76. 9-methyl-decanoyl-ACP:malonyl-[acyl-carrier-protein] C-acyltransferase (decarboxylating), EC 2.3.1.0
   Malonyl-acyl-carrierprotein- + 9-methyl-decanoyl-ACP -> CO2 + ACP + 11-methyl-3-oxo-dodecanoyl-ACP  (cytosol)
   Genes: IALB_RS04760 and IALB_RS09915 and IALB_RS02145 and IALB_RS09890

77. 11-methyl-3-oxo-dodecanoyl-ACP:NADP+ oxidoreductase, EC 1.1.1.0
   NADPH + H+ + 11-methyl-3-oxo-dodecanoyl-ACP <-> NADP + 11-methyl-3-hydroxy-dodecanoyl-ACP  (cytosol)
   Genes: IALB_RS15130 and IALB_RS02150 and IALB_RS07540 and IALB_RS09900 and IALB_RS11130 and IALB_RS00570 and IALB_RS06285

78. 11-methyl-3-hydroxy-dodecanoyl-ACP hydro-lyase, EC 4.2.1.0
   11-methyl-3-hydroxy-dodecanoyl-ACP -> H2O + 11-methyl-trans-dodec-2-enoyl-ACP  (cytosol)

79. 11-methyl-trans-dodec-2-enoyl-ACP:NAD+ oxidoreductase (A-specific), EC 1.3.1.0
   NADH + H+ + 11-methyl-trans-dodec-2-enoyl-ACP -> NAD + 11-methyl-dodecanoyl-ACP  (cytosol)
   Genes: IALB_RS03745

80. 11-methyl-dodecanoyl-ACP:malonyl-[acyl-carrier-protein] C-acyltransferase (decarboxylating), EC 2.3.1.0
   Malonyl-acyl-carrierprotein- + 11-methyl-dodecanoyl-ACP -> CO2 + ACP + 13-methyl-3-oxo-tetra-decanoyl-ACP  (cytosol)
   Genes: IALB_RS04760 and IALB_RS09915 and IALB_RS02145 and IALB_RS09890

81. 13-methyl-3-oxo-tetra-decanoyl-ACP:NADP+ oxidoreductase, EC 1.1.1.0
   NADPH + H+ + 13-methyl-3-oxo-tetra-decanoyl-ACP <-> NADP + 13-methyl-3-hydroxy-tetra-decanoyl-ACP  (cytosol)
   Genes: IALB_RS15130 and IALB_RS02150 and IALB_RS07540 and IALB_RS09900 and IALB_RS11130 and IALB_RS00570 and IALB_RS06285

82. 13-methyl-3-hydroxy-tetra-decanoyl-ACP hydro-lyase, EC 4.2.1.0
   13-methyl-3-hydroxy-tetra-decanoyl-ACP -> H2O + 13-methyl-trans-tetra-dec-2-enoyl-ACP  (cytosol)

83. 13-methyl-trans-tetra-dec-2-enoyl-ACP:NAD+ oxidoreductase (A-specific), EC 1.3.1.0
   NADH + H+ + 13-methyl-trans-tetra-dec-2-enoyl-ACP -> NAD + 13-methyl-tetra-decanoyl-ACP  (cytosol)
   Genes: IALB_RS03745

84. 13-methyl-tetra-decanoyl-ACP:malonyl-[acyl-carrier-protein] C-acyltransferase (decarboxylating), EC 2.3.1.0
   Malonyl-acyl-carrierprotein- + 13-methyl-tetra-decanoyl-ACP -> CO2 + ACP + 15-methyl-3-oxo-hexa-decanoyl-ACP  (cytosol)
   Genes: IALB_RS04760 and IALB_RS09915 and IALB_RS02145 and IALB_RS09890

85. 15-methyl-3-oxo-hexa-decanoyl-ACP:NADP+ oxidoreductase, EC 1.1.1.0
   NADPH + H+ + 15-methyl-3-oxo-hexa-decanoyl-ACP <-> NADP + 15-methyl-3-hydroxy-hexa-decanoyl-ACP  (cytosol)
   Genes: IALB_RS15130 and IALB_RS02150 and IALB_RS07540 and IALB_RS09900 and IALB_RS11130 and IALB_RS00570 and IALB_RS06285

86. 15-methyl-3-hydroxy-hexa-decanoyl-ACP hydro-lyase, EC 4.2.1.0
   15-methyl-3-hydroxy-hexa-decanoyl-ACP -> H2O + 15-methyl-trans-hexa-dec-2-enoyl-ACP  (cytosol)

87. 15-methyl-trans-hexa-dec-2-enoyl-ACP:NAD+ oxidoreductase (A-specific), EC 1.3.1.0
   NADH + H+ + 15-methyl-trans-hexa-dec-2-enoyl-ACP -> NAD + 15-methyl-hexa-decanoyl-ACP  (cytosol)
   Genes: IALB_RS03745

88. 4-methyl-3-oxo-pentanoyl-ACP:NADP+ oxidoreductase, EC 1.1.1.0
   NADPH + H+ + 4-methyl-3-oxo-pentanoyl-ACP <-> NADP + 4-methyl-3-hydroxy-pentanoyl-ACP  (cytosol)
   Genes: IALB_RS15130 and IALB_RS02150 and IALB_RS07540 and IALB_RS09900 and IALB_RS11130 and IALB_RS00570 and IALB_RS06285

89. 4-methyl-3-oxo-hexanoyl-ACP:NADP+ oxidoreductase, EC 1.1.1.0
   NADPH + H+ + 4-methyl-3-oxo-hexanoyl-ACP <-> NADP + 4-methyl-3-hydroxy-hexanoyl-ACP  (cytosol)
   Genes: IALB_RS15130 and IALB_RS02150 and IALB_RS07540 and IALB_RS09900 and IALB_RS11130 and IALB_RS00570 and IALB_RS06285

90. 4-methyl-3-hydroxy-hexanoyl-ACP hydro-lyase, EC 4.2.1.0
   4-methyl-3-hydroxy-hexanoyl-ACP -> H2O + 4-methyl-trans-hex-2-enoyl-ACP  (cytosol)

91. 4-methyl-trans-hex-2-enoyl-ACP:NAD+ oxidoreductase (A-specific), EC 1.3.1.0
   NADH + H+ + 4-methyl-trans-hex-2-enoyl-ACP -> NAD + 4-methyl-hexanoyl-ACP  (cytosol)
   Genes: IALB_RS03745

92. 4-methyl-hexanoyl-ACP:malonyl-[acyl-carrier-protein] C-acyltransferase (decarboxylating), EC 2.3.1.0
   Malonyl-acyl-carrierprotein- + 4-methyl-hexanoyl-ACP -> CO2 + ACP + 6-methyl-3-oxo-octanoyl-ACP  (cytosol)
   Genes: IALB_RS04760 and IALB_RS09915 and IALB_RS02145 and IALB_RS09890

93. 6-methyl-3-oxo-octanoyl-ACP:NADP+ oxidoreductase, EC 1.1.1.0
   NADPH + H+ + 6-methyl-3-oxo-octanoyl-ACP <-> NADP + 6-methyl-3-hydroxy-octanoyl-ACP  (cytosol)
   Genes: IALB_RS15130 and IALB_RS02150 and IALB_RS07540 and IALB_RS09900 and IALB_RS11130 and IALB_RS00570 and IALB_RS06285

94. 6-methyl-3-hydroxy-octanoyl-ACP hydro-lyase, EC 4.2.1.0
   6-methyl-3-hydroxy-octanoyl-ACP -> H2O + 6-methyl-trans-oct-2-enoyl-ACP  (cytosol)

95. 6-methyl-trans-oct-2-enoyl-ACP:NAD+ oxidoreductase (A-specific), EC 1.3.1.0
   NADH + H+ + 6-methyl-trans-oct-2-enoyl-ACP -> NAD + 6-methyl-octanoyl-ACP  (cytosol)
   Genes: IALB_RS03745

96. 6-methyl-octanoyl-ACP:malonyl-[acyl-carrier-protein] C-acyltransferase (decarboxylating), EC 2.3.1.0
   Malonyl-acyl-carrierprotein- + 6-methyl-octanoyl-ACP -> CO2 + ACP + 8-methyl-3-oxo-decanoyl-ACP  (cytosol)
   Genes: IALB_RS04760 and IALB_RS09915 and IALB_RS02145 and IALB_RS09890

97. 8-methyl-3-oxo-decanoyl-ACP:NADP+ oxidoreductase, EC 1.1.1.0
   NADPH + H+ + 8-methyl-3-oxo-decanoyl-ACP <-> NADP + 8-methyl-3-hydroxy-decanoyl-ACP  (cytosol)
   Genes: IALB_RS15130 and IALB_RS02150 and IALB_RS07540 and IALB_RS09900 and IALB_RS11130 and IALB_RS00570 and IALB_RS06285

98. 8-methyl-3-hydroxy-decanoyl-ACP hydro-lyase, EC 4.2.1.0
   8-methyl-3-hydroxy-decanoyl-ACP -> H2O + 8-methyl-trans-dec-2-enoyl-ACP  (cytosol)